# Cardiolipin Biosynthesis CL(18:1(11Z)/22:5(7Z,10Z,13Z,16Z,19Z)/22:5(4Z,7Z,10Z,13Z,16Z)/16:0) (SMP0070723, PW071739)

Organism: Mus musculus
Category: Metabolic

## Description
Cardiolipin (CL) is an important component of the inner mitochondrial membrane where it constitutes about 20% of the total lipid composition. It is essential for the optimal function of numerous enzymes that are involved in mitochondrial energy metabolism (Wikipedia). Cardiolipin biosynthesis occurs mainly in the mitochondria, but there also exists an alternative synthesis route for CDP-diacylglycerol that takes place in the endoplasmic reticulum. This second route may supplement this pathway. All membrane-localized enzymes are coloured dark green in the image. First, dihydroxyacetone phosphate (or glycerone phosphate) from glycolysis is used by the cytosolic enzyme glycerol-3-phosphate dehydrogenase [NAD(+)] to synthesize sn-glycerol 3-phosphate. Second, the mitochondrial outer membrane enzyme glycerol-3-phosphate acyltransferase esterifies an acyl-group to the sn-1 position of sn-glycerol 3-phosphate to form 1-acyl-sn-glycerol 3-phosphate (lysophosphatidic acid or LPA). Third, the enzyme 1-acyl-sn-glycerol-3-phosphate acyltransferase converts LPA into phosphatidic acid (PA or 1,2-diacyl-sn-glycerol 3-phosphate) by esterifying an acyl-group to the sn-2 position of the glycerol backbone. PA is then transferred to the inner mitochondrial membrane to continue cardiolipin synthesis. Fourth, magnesium-dependent phosphatidate cytidylyltransferase catalyzes the conversion of PA into CDP-diacylglycerol. Fifth, CDP-diacylglycerol--glycerol-3-phosphate 3-phosphatidyltransferase synthesizes phosphatidylglycerophosphate (PGP). Sixth, phosphatidylglycerophosphatase and protein-tyrosine phosphatase dephosphorylates PGP to form phosphatidylglycerol (PG). Last, cardiolipin synthase catalyzes the synthesis of cardiolipin by transferring a phosphatidyl group from a second CDP-diacylglycerol to PG. It requires a divalent metal cation cofactor.

## Proteins
Glycerol-3-phosphate acyltransferase 1, mitochondrial (Gpam, Q61586); Phosphatidylglycerophosphatase and protein-tyrosine phosphatase 1 (Ptpmt1, Q66GT5); CDP-diacylglycerol--glycerol-3-phosphate 3-phosphatidyltransferase, mitochondrial (Pgs1, Q8BHF7); Phosphatidate cytidylyltransferase 2 (Cds2, Q99L43); 1-acyl-sn-glycerol-3-phosphate acyltransferase epsilon (Agpat5, Q9D1E8); Cardiolipin synthase (CMP-forming) (Crls1, Q80ZM8); Glycerol-3-phosphate dehydrogenase [NAD(+)], cytoplasmic (Gpd1, P13707)

## Metabolites
CDP-DG(18:1(11Z)/22:5(7Z,10Z,13Z,16Z,19Z)); CDP-DG(22:5(4Z,7Z,10Z,13Z,16Z)/16:0); CL(18:1(11Z)/22:5(7Z,10Z,13Z,16Z,19Z)/22:5(4Z,7Z,10Z,13Z,16Z)/16:0); Clupanodonoyl-CoA; Coenzyme A; Cytidine monophosphate; Cytidine triphosphate; Dihydroxyacetone phosphate; Glycerol 3-phosphate; Hydrogen Ion; LPA(18:1(11Z)/0:0); NAD; NADH; PA(18:1(11Z)/22:5(7Z,10Z,13Z,16Z,19Z)); PG(18:1(11Z)/22:5(7Z,10Z,13Z,16Z,19Z)); PGP(18:1(11Z)/22:5(7Z,10Z,13Z,16Z,19Z)); Phosphate; Pyrophosphate; Water; cis-Vaccenoyl-CoA

## Reactions and transport
1. NADH + Dihydroxyacetone phosphate + Hydrogen Ion => NAD + Glycerol 3-phosphate; catalyst: Glycerol-3-phosphate dehydrogenase [NAD(+)], cytoplasmic (Gpd1)
2. Glycerol 3-phosphate + cis-Vaccenoyl-CoA => Coenzyme A + LPA(18:1(11Z)/0:0); catalyst: Glycerol-3-phosphate acyltransferase 1, mitochondrial (Gpam)
3. Clupanodonoyl-CoA + LPA(18:1(11Z)/0:0) => Coenzyme A + PA(18:1(11Z)/22:5(7Z,10Z,13Z,16Z,19Z)); catalyst: 1-acyl-sn-glycerol-3-phosphate acyltransferase epsilon (Agpat5)
4. Transport: PA(18:1(11Z)/22:5(7Z,10Z,13Z,16Z,19Z)) [Mitochondrial Outer Membrane] => PA(18:1(11Z)/22:5(7Z,10Z,13Z,16Z,19Z)) [Mitochondrial Inner Membrane]
5. Cytidine triphosphate + PA(18:1(11Z)/22:5(7Z,10Z,13Z,16Z,19Z)) => CDP-DG(18:1(11Z)/22:5(7Z,10Z,13Z,16Z,19Z)) + Pyrophosphate; catalyst: Phosphatidate cytidylyltransferase 2 (Cds2); EC 2.7.7.41
6. CDP-DG(18:1(11Z)/22:5(7Z,10Z,13Z,16Z,19Z)) + Glycerol 3-phosphate => Cytidine monophosphate + PGP(18:1(11Z)/22:5(7Z,10Z,13Z,16Z,19Z)); catalyst: CDP-diacylglycerol--glycerol-3-phosphate 3-phosphatidyltransferase, mitochondrial (Pgs1); EC 2.7.8.5
7. Water + PGP(18:1(11Z)/22:5(7Z,10Z,13Z,16Z,19Z)) => Phosphate + PG(18:1(11Z)/22:5(7Z,10Z,13Z,16Z,19Z)); catalyst: Phosphatidylglycerophosphatase and protein-tyrosine phosphatase 1 (Ptpmt1)
8. PG(18:1(11Z)/22:5(7Z,10Z,13Z,16Z,19Z)) + CDP-DG(22:5(4Z,7Z,10Z,13Z,16Z)/16:0) => Cytidine monophosphate + CL(18:1(11Z)/22:5(7Z,10Z,13Z,16Z,19Z)/22:5(4Z,7Z,10Z,13Z,16Z)/16:0); catalyst: Cardiolipin synthase (CMP-forming) (Crls1)

## Linked pathways
Glycolysis via Dihydroxyacetone phosphate